TBhypo680Balanced (celawson87/reverseEcology): Recycling of Peptidoglycan Amino Acids|Protein degradation
Organism: an organism or community that the file does not name
18 reactions and 4 genes.

1. aminopeptidase
   H2O + ala-L-Thr-L <=> L-Threonine + L-Alanine  (cytoplasm)
   Genes: kb|g.234918.CDS.589 or kb|g.234918.CDS.865 or (kb|g.234918.CDS.53 or kb|g.234918.CDS.634)

2. aminopeptidase
   H2O + ala-L-glu-L <=> L-Alanine + L-Glutamate  (cytoplasm)
   Genes: kb|g.234918.CDS.589 or kb|g.234918.CDS.865 or (kb|g.234918.CDS.53 or kb|g.234918.CDS.634)

3. aminopeptidase
   H2O + gly-glu-L <=> Glycine + L-Glutamate  (cytoplasm)
   Genes: kb|g.234918.CDS.589 or kb|g.234918.CDS.865 or (kb|g.234918.CDS.53 or kb|g.234918.CDS.634)

4. aminopeptidase, EC 3.4.13.18
   H2O + gly-asp-L <=> Glycine + L-Aspartate  (cytoplasm)
   Genes: kb|g.234918.CDS.589 or kb|g.234918.CDS.865 or (kb|g.234918.CDS.53 or kb|g.234918.CDS.634)

5. Gly-Cys aminopeptidase, EC 3.4.11.2
   H2O + Gly-Cys <=> Glycine + L-Cysteine  (cytoplasm)
   Genes: kb|g.234918.CDS.589 or kb|g.234918.CDS.865 or (kb|g.234918.CDS.53 or kb|g.234918.CDS.634)

6. aminopeptidase
   H2O + gly-asn-L <=> Glycine + L-Asparagine  (cytoplasm)
   Genes: kb|g.234918.CDS.589 or kb|g.234918.CDS.865 or (kb|g.234918.CDS.53 or kb|g.234918.CDS.634)

7. Gly-Leu aminopeptidase, EC 3.4.11.2
   H2O + Gly-Leu <=> Glycine + L-Leucine  (cytoplasm)
   Genes: kb|g.234918.CDS.589 or kb|g.234918.CDS.865 or (kb|g.234918.CDS.53 or kb|g.234918.CDS.634)

8. aminopeptidase, EC 3.4.13.18
   H2O + L-alanylglycine <=> Glycine + L-Alanine  (cytoplasm)
   Genes: kb|g.234918.CDS.589 or kb|g.234918.CDS.865 or (kb|g.234918.CDS.53 or kb|g.234918.CDS.634)

9. membrane alanyl aminopeptidase, EC 3.4.11.2, 3.4.11.1, 3.4.11.23, 3.4.13.3
   H2O + Cys-Gly <=> Glycine + L-Cysteine  (cytoplasm)
   Genes: kb|g.234918.CDS.589 or kb|g.234918.CDS.865 or (kb|g.234918.CDS.53 or kb|g.234918.CDS.634)

10. aminopeptidase, EC 3.4.13.18
   H2O + Gly-Gln <=> Glycine + L-Glutamine  (cytoplasm)
   Genes: kb|g.234918.CDS.589 or kb|g.234918.CDS.865 or (kb|g.234918.CDS.53 or kb|g.234918.CDS.634)

11. Gly-Phe aminopeptidase, EC 3.4.11.2
   H2O + Gly-Phe <=> Glycine + L-Phenylalanine  (cytoplasm)
   Genes: kb|g.234918.CDS.589 or kb|g.234918.CDS.865 or (kb|g.234918.CDS.53 or kb|g.234918.CDS.634)

12. Gly-Try aminopeptidase, EC 3.4.11.2
   H2O + Gly-Tyr <=> Glycine + L-Tyrosine  (cytoplasm)
   Genes: kb|g.234918.CDS.589 or kb|g.234918.CDS.865 or (kb|g.234918.CDS.53 or kb|g.234918.CDS.634)

13. aminopeptidase, EC 3.4.13.18
   H2O + Gly-Met <=> Glycine + L-Methionine  (cytoplasm)
   Genes: kb|g.234918.CDS.589 or kb|g.234918.CDS.865 or (kb|g.234918.CDS.53 or kb|g.234918.CDS.634)

14. aminopeptidase, EC 3.4.13.18
   H2O + Ala-Gln <=> L-Alanine + L-Glutamine  (cytoplasm)
   Genes: kb|g.234918.CDS.589 or kb|g.234918.CDS.865 or (kb|g.234918.CDS.53 or kb|g.234918.CDS.634)

15. aminopeptidase, EC 3.4.13.18
   H2O + ala-L-asp-L <=> L-Alanine + L-Aspartate  (cytoplasm)
   Genes: kb|g.234918.CDS.589 or kb|g.234918.CDS.865 or (kb|g.234918.CDS.53 or kb|g.234918.CDS.634)

16. aminopeptidase, EC 3.4.13.18
   H2O + Ala-His <=> L-Alanine + L-Histidine  (cytoplasm)
   Genes: kb|g.234918.CDS.589 or kb|g.234918.CDS.865 or (kb|g.234918.CDS.53 or kb|g.234918.CDS.634)

17. aminopeptidase
   H2O + gly-pro-L => Glycine + H+ + L-Proline  (cytoplasm)
   Genes: kb|g.234918.CDS.589 or kb|g.234918.CDS.865 or (kb|g.234918.CDS.53 or kb|g.234918.CDS.634)

18. aminopeptidase, EC 3.4.13.18
   H2O + Ala-Leu => L-Alanine + L-Leucine  (cytoplasm)
   Genes: kb|g.234918.CDS.589 or kb|g.234918.CDS.865 or (kb|g.234918.CDS.53 or kb|g.234918.CDS.634)